Gut microbiome atlas model msp_0720: Glycine, serine and threonine metabolism
Organism: [Clostridium] sp. CAG:1024 (metagenomic species pangenome msp_0720)
15 reactions.
The model file names no subsystems; reactions are grouped by the subsystem or pathway that their identifiers have in BiGG, VMH, KEGG or MetaCyc, so a group may be only a fragment of its pathway.

1. ATP:L-aspartate 4-phosphotransferase, EC 2.7.2.4
   ATP + L-Aspartate + H+ <=> ADP + 4-Phospho-L-aspartate  (cytosol)

2. L-Aspartate-4-semialdehyde:NADP+ oxidoreductase (phosphorylating), EC 1.2.1.11
   NADP + Phosphate + L-Aspartate4-semialdehyde <=> NADPH + 4-Phospho-L-aspartate  (cytosol)

3. L-Cystathionine Lysteine-lyase (deaminating), EC 4.4.1.1
   H2O + Cystathionine <=> NH3 + L-Cysteine + 2-Oxobutyrate  (cytosol)

4. O-Phospho-L-homoserine phospho-lyase (adding water), EC 4.2.3.1, 4.2.99.2
   H2O + O-Phospho-L-homoserine => Phosphate + H+ + L-Threonine  (cytosol)

5. L-serine ammonia-lyase, EC 4.2.1.13, 4.3.1.15, 4.3.1.17, 4.3.1.19
   L-Serine => NH3 + Pyruvate  (cytosol)

6. S-Adenosyl-L-methionine:glycine methyltransferase, EC 2.1.1.20, 2.1.1.156
   S-Adenosyl-L-methionine + Glycine => S-Adenosyl-homocysteine + H+ + Sarcosine  (cytosol)

7. Sarcosine:oxygen oxidoreductase (demethylating), EC 1.5.3.1
   H2O + O2 + Sarcosine => H2O2 + Glycine + Formaldehyde  (cytosol)

8. Glycine:2-oxoglutarate aminotransferase, EC 2.6.1.4
   2-Oxoglutarate + Glycine <=> L-Glutamate + Glyoxalate  (cytosol)

9. 3-Phosphoserine:2-oxoglutarate aminotransferase, EC 2.6.1.52
   2-Oxoglutarate + phosphoserine <=> L-Glutamate + 3-Phosphonooxypyruvate  (cytosol)

10. L-2,4-diaminobutyrate:2-oxoglutarate 4-aminotransferase, EC 2.6.1.76
   L-Glutamate + L-Aspartate4-semialdehyde <=> 2-Oxoglutarate + L-2,4-Diaminobutyrate  (cytosol)

11. L-2,4-diaminobutanoate carboxy-lyase, EC 4.1.1.86
   H+ + L-2,4-Diaminobutyrate => CO2 + 1,3-Propanediamine  (cytosol)

12. 3-Phospho-D-glycerate:NAD+ 2-oxidoreductase, EC 1.1.1.95
   NADH + H+ + 3-Phosphonooxypyruvate => NAD + 3-Phosphoglycerate  (cytosol)

13. 5,10-Methylenetetrahydrofolate:glycine hydroxymethyltransferase, EC 2.1.2.1
   H2O + Glycine + 5-10-Methylenetetrahydrofolate <=> L-Serine + Tetrahydrofolate  (cytosol)

14. L-Serine hydro-lyase (adding indoleglycerol-phosphate), EC 4.2.1.20
   L-Serine + Indoleglycerol phosphate => H2O + L-Tryptophan + Glyceraldehyde3-phosphate  (cytosol)

15. CDPdiacylglycerol:L-serine 3-O-phosphatidyltransferase, EC 2.7.8.8
   L-Serine + CDP-diacylglycerol => CMP + H+ + ps_BS  (cytosol)